One subsystem of B_vulgatus (behzadk/ParaGEM), a genome-scale metabolic model of an organism or community that the file does not name: 3 reactions and 3 genes.
The model file names no subsystems; reactions are grouped by the subsystem or pathway that their identifiers have in BiGG, VMH, KEGG or MetaCyc, so a group may be only a fragment of its pathway.

1. Butyrate kinase, EC 2.7.2.7
   ATP + Butyrate (n-C4:0) => ADP + Butanoyl phosphate  (cytosol)
   Genes: ABR39009_1

2. Phosphate butyryltransferase, EC 2.3.1.19
   Butanoyl-CoA + Phosphate <=> CoA + Butanoyl phosphate  (cytosol)
   Genes: ABR39008_1

3. HCO3 equilibration reaction, EC 4.2.1.1
   CO2 + H2O <=> H+ + Bicarbonate  (cytosol)
   Genes: ABR38061_1 (can also be spontaneous)

Subsystem: Butanoate metabolism